Pathway: Biosynthesis of nucleotide sugars - Nostoc cf. commune
KEGG pathway ncf01250
Organism: Nostoc cf. commune (Prokaryotes > Bacteria > Cyanobacteriota > Nostoc)
Derived from the reference map by orthology, which does not show that the pathway is active here.
Only part of this genome's gene assignments is listed here.
Class: Pathway map

[UDP-MurNAc biosynthesis, Fru-6P => UDP-MurNAc (module M00995, complete in this genome)]
1. D-Fructose 6-phosphate => D-Glucosamine 6-phosphate. L-Glutamine + D-Fructose 6-phosphate <=> L-Glutamate + D-Glucosamine 6-phosphate (R00768, EC 2.6.1.16). Catalysed by glutamine---fructose-6-phosphate transaminase (isomerizing): glmS (ANSO36C_45460).
2. D-Glucosamine 6-phosphate => alpha-D-Glucosamine 1-phosphate. alpha-D-Glucosamine 1-phosphate <=> D-Glucosamine 6-phosphate (R02060, EC 5.4.2.10). Catalysed by phosphoglucosamine mutase: glmM (ANSO36C_58580).
3. alpha-D-Glucosamine 1-phosphate => N-Acetyl-alpha-D-glucosamine 1-phosphate. Acetyl-CoA + alpha-D-Glucosamine 1-phosphate <=> CoA + N-Acetyl-alpha-D-glucosamine 1-phosphate (R05332, EC 2.3.1.157). Catalysed by bifunctional UDP-N-acetylglucosamine pyrophosphorylase / glucosamine-1-phosphate N-acetyltransferase: glmU (ANSO36C_42310).
4. N-Acetyl-alpha-D-glucosamine 1-phosphate => UDP-N-acetyl-alpha-D-glucosamine. UTP + N-Acetyl-alpha-D-glucosamine 1-phosphate <=> Diphosphate + UDP-N-acetyl-alpha-D-glucosamine (R00416, EC 2.7.7.23). Catalysed by bifunctional UDP-N-acetylglucosamine pyrophosphorylase / glucosamine-1-phosphate N-acetyltransferase: glmU.
5. UDP-N-acetyl-alpha-D-glucosamine => UDP-N-acetyl-3-(1-carboxyvinyl)-D-glucosamine. Phosphoenolpyruvate + UDP-N-acetyl-alpha-D-glucosamine <=> UDP-N-acetyl-3-(1-carboxyvinyl)-D-glucosamine + Orthophosphate (R00660, EC 2.5.1.7). Catalysed by UDP-N-acetylglucosamine 1-carboxyvinyltransferase: murA (ANSO36C_54110).
6. UDP-N-acetyl-3-(1-carboxyvinyl)-D-glucosamine => UDP-N-acetylmuramate. UDP-N-acetylmuramate + NAD+ <=> UDP-N-acetyl-3-(1-carboxyvinyl)-D-glucosamine + NADH + H+ (R03191, EC 1.3.1.98). Catalysed by UDP-N-acetylmuramate dehydrogenase: murB (ANSO36C_23040). Alternatively: UDP-N-acetylmuramate + NADP+ <=> UDP-N-acetyl-3-(1-carboxyvinyl)-D-glucosamine + NADPH + H+ (R03192, EC 1.3.1.98). Catalysed by UDP-N-acetylmuramate dehydrogenase: murB.

[UDP-Glc biosynthesis, Glc => UDP-Glc (module M00549, complete in this genome)]
1. alpha-D-Glucose => alpha-D-Glucose 6-phosphate. ATP + alpha-D-Glucose <=> ADP + alpha-D-Glucose 6-phosphate (R01786, EC 2.7.1.2). Catalysed by glucokinase: glk (ANSO36C_29220); glucokinase: ANSO36C_09860. Alternatively: Polyphosphate + alpha-D-Glucose <=> Polyphosphate + alpha-D-Glucose 6-phosphate (R02189, EC 2.7.1.63). Catalysed by polyphosphate glucokinase: ANSO36C_03830.
2. alpha-D-Glucose 6-phosphate => D-Glucose 1-phosphate. D-Glucose 1-phosphate <=> alpha-D-Glucose 6-phosphate (R00959, EC 5.4.2.2). Catalysed by phosphoglucomutase: ANSO36C_05550.
3. D-Glucose 1-phosphate => UDP-glucose. UTP + D-Glucose 1-phosphate <=> Diphosphate + UDP-glucose (R00289, EC 2.7.7.9). Catalysed by UTP--glucose-1-phosphate uridylyltransferase: ANSO36C_59590.

[dTDP-L-Rha biosynthesis, Glc-1P => dTDP-L-Rha (module M00793, complete in this genome)]
1. D-Glucose 1-phosphate => dTDP-glucose. dTTP + D-Glucose 1-phosphate <=> Diphosphate + dTDP-glucose (R02328, EC 2.7.7.24). Catalysed by glucose-1-phosphate thymidylyltransferase: rfbA (ANSO36C_08200).
2. dTDP-glucose => dTDP-4-oxo-6-deoxy-D-glucose. dTDP-glucose <=> dTDP-4-oxo-6-deoxy-D-glucose + H2O (R06513, EC 4.2.1.46). Catalysed by dTDP-glucose 4,6-dehydratase: rfbB_2 (ANSO36C_61670).
3. dTDP-4-oxo-6-deoxy-D-glucose <=> dTDP-4-dehydro-beta-L-rhamnose (R06514, EC 5.1.3.13). Catalysed by dTDP-4-dehydrorhamnose 3,5-epimerase: rfbC (ANSO36C_03160), ANSO36C_05930, rfbC-2 (ANSO36C_08190).
4. dTDP-4-dehydro-beta-L-rhamnose => dTDP-L-rhamnose. dTDP-L-rhamnose + NADP+ <=> dTDP-4-dehydro-beta-L-rhamnose + NADPH + H+ (R02777, EC 1.1.1.133). Catalysed by dTDP-4-dehydrorhamnose reductase: rfbD (ANSO36C_08180), ANSO36C_50740.

[GDP-Man biosynthesis, Fru-6P => GDP-Man (module M01000, complete in this genome)]
1. D-Fructose 6-phosphate <=> D-Mannose 6-phosphate. D-Mannose 6-phosphate <=> D-Fructose 6-phosphate (R00772, EC 5.3.1.8). Catalysed by mannose-6-phosphate isomerase: ANSO36C_08660, ANSO36C_23950.
2. D-Mannose 6-phosphate <=> D-Mannose 1-phosphate (R01818, EC 5.4.2.8). Catalysed by mannose-1-phosphate guanylyltransferase / phosphomannomutase: ANSO36C_47470.
3. D-Mannose 1-phosphate => GDP-mannose. GTP + D-Mannose 1-phosphate <=> Diphosphate + GDP-mannose (R00885, EC 2.7.7.13). Catalysed by mannose-1-phosphate guanylyltransferase: ANSO36C_49720; mannose-1-phosphate guanylyltransferase: ANSO36C_39660; mannose-1-phosphate guanylyltransferase / phosphomannomutase: ANSO36C_47470.

[UDP-Gal biosynthesis, Gal => UDP-Gal (module M00554, complete in this genome)]
1. alpha-D-Galactose => alpha-D-Galactose 1-phosphate. ATP + alpha-D-Galactose <=> ADP + alpha-D-Galactose 1-phosphate (R01092, EC 2.7.1.6). Catalysed by galactokinase: ANSO36C_34580, ANSO36C_63950.
2. alpha-D-Galactose 1-phosphate => UDP-alpha-D-galactose. UDP-glucose + alpha-D-Galactose 1-phosphate <=> D-Glucose 1-phosphate + UDP-alpha-D-galactose (R00955, EC 2.7.7.12). Catalysed by UDPglucose--hexose-1-phosphate uridylyltransferase: ANSO36C_34380.

[GDP-L-Fuc biosynthesis, GDP-Man => GDP-L-Fuc (module M01016, complete in this genome)]
1. GDP-mannose => GDP-4-dehydro-6-deoxy-D-mannose. GDP-mannose <=> GDP-4-dehydro-6-deoxy-D-mannose + H2O (R00888, EC 4.2.1.47). Catalysed by GDPmannose 4,6-dehydratase: gmd (ANSO36C_27230).
2. GDP-4-dehydro-6-deoxy-D-mannose => GDP-L-fucose. GDP-L-fucose + NADP+ <=> GDP-4-dehydro-6-deoxy-D-mannose + NADPH + H+ (R05692, EC 1.1.1.271). Catalysed by GDP-L-fucose synthase: fcl (ANSO36C_37270).

[UDP-Galf biosynthesis, UDP-Glc => UDP-Galf (module M01004, complete in this genome)]
1. UDP-glucose <=> UDP-alpha-D-galactose (R00291, EC 5.1.3.2). Catalysed by UDP-glucose 4-epimerase: ANSO36C_34500.
2. UDP-alpha-D-galactose <=> UDP-alpha-D-galactofuranose (R00505, EC 5.4.99.9). Catalysed by UDP-galactopyranose mutase: ANSO36C_34530.

[Further reactions]
  D-glycero-beta-D-manno-Heptose 1,7-bisphosphate => D-glycero-beta-D-manno-Heptose 1-phosphate. D-glycero-beta-D-manno-Heptose 1,7-bisphosphate + H2O <=> D-glycero-beta-D-manno-Heptose 1-phosphate + Orthophosphate (R05647, EC 3.1.3.82). Catalysed by D-glycero-D-manno-heptose 1,7-bisphosphate phosphatase: ANSO36C_67860.
  D-Glucose 1-phosphate => CDP-glucose. CTP + D-Glucose 1-phosphate <=> Diphosphate + CDP-glucose (R00956, EC 2.7.7.33). Catalysed by glucose-1-phosphate cytidylyltransferase: rfbF (ANSO36C_03110), ANSO36C_05950.
  D-glycero-alpha-D-manno-Heptose 1,7-bisphosphate => D-glycero-alpha-D-manno-Heptose 1-phosphate. D-glycero-alpha-D-manno-Heptose 1,7-bisphosphate + H2O <=> D-glycero-alpha-D-manno-Heptose 1-phosphate + Orthophosphate (R09771, EC 3.1.3.83). Catalysed by D-glycero-D-manno-heptose 1,7-bisphosphate phosphatase: ANSO36C_67860.
  1,6-Anhydro-N-acetyl-beta-muramate => N-Acetylmuramic acid 6-phosphate. ATP + 1,6-Anhydro-N-acetyl-beta-muramate + H2O <=> ADP + N-Acetylmuramic acid 6-phosphate (R12755, EC 2.7.1.170). Catalysed by anhydro-N-acetylmuramic acid kinase: anmK (ANSO36C_50480).
  UDP-glucuronate => UDP-D-xylose. UDP-glucuronate <=> UDP-D-xylose + CO2 (R01384, EC 4.1.1.35). Catalysed by UDP-glucuronate decarboxylase: rfbB_1 (ANSO36C_41690).
  UDP-N-acetyl-alpha-D-glucosamine <=> UDP-N-acetyl-D-mannosamine (R00420, EC 5.1.3.14). Catalysed by UDP-N-acetylglucosamine 2-epimerase (non-hydrolysing): ANSO36C_55460.
  alpha-D-Glucose 6-phosphate <=> D-Fructose 6-phosphate (R13199, EC 5.3.1.9). Catalysed by glucose-6-phosphate isomerase: pgi (ANSO36C_24480).
  UDP-glucose => UDP-6-sulfoquinovose. UDP-glucose + Sulfite <=> UDP-6-sulfoquinovose + H2O (R05775, EC 3.13.1.1). Catalysed by UDP-sulfoquinovose synthase: ANSO36C_05230.
  UDP-L-arabinose <=> UDP-L-arabinofuranose (R09009, EC 5.4.99.9). Catalysed by UDP-galactopyranose mutase: ANSO36C_34530.
  D-Fructose => D-Fructose 6-phosphate. ATP + D-Fructose <=> ADP + D-Fructose 6-phosphate (R00760, EC 2.7.1.4). Catalysed by fructokinase: ANSO36C_61710.

[Modules complete in this genome]
  UDP-Glc biosynthesis, Glc => UDP-Glc (M00549)
  UDP-Gal biosynthesis, Gal => UDP-Gal (M00554)
  dTDP-L-Rha biosynthesis, Glc-1P => dTDP-L-Rha (M00793)
  UDP-GlcNAc biosynthesis, prokaryotes, Fru-6P => UDP-GlcNAc (M00909)
  UDP-MurNAc biosynthesis, Fru-6P => UDP-MurNAc (M00995)
  GDP-L-Fuc biosynthesis, GDP-Man => GDP-L-Fuc (M01016)
  UDP-Galf biosynthesis, UDP-Glc => UDP-Galf (M01004)
  GDP-Man biosynthesis, Fru-6P => GDP-Man (M01000)
